One subsystem of Bacillus_subtilis_subsp._subtilis_str._168_SEED_model (yw595/SEED), a genome-scale metabolic model of Bacillus subtilis subsp. subtilis str. 168: 11 reactions and 10 genes.
The model file names no subsystems; reactions are grouped by the subsystem or pathway that their identifiers have in BiGG, VMH, KEGG or MetaCyc, so a group may be only a fragment of its pathway.

- O2 + L-Aspartate => H2O2 + H+ + Iminoaspartate in the cytosol. L-aspartate oxidase (EC 1.4.3.16), encoded by peg.2790.
- Glycerone-phosphate + Iminoaspartate => 2 H2O + Phosphate + H+ + Quinolinate in the cytosol. quinolinate synthase (EC 2.5.1.72), encoded by peg.2788.
- 2 H+ + PRPP + Quinolinate => CO2 + PPi + Nicotinate ribonucleotide in the cytosol. Nicotinate-nucleotide:pyrophosphate phosphoribosyltransferase (EC 2.4.2.19), encoded by peg.2789.
- PPi + Nicotinate ribonucleotide <=> H+ + PRPP + Niacin in the cytosol. Nicotinate D-ribonucleotide:pyrophosphate phosphoribosyltransferase (EC 2.4.2.11), encoded by peg.3178.
- ATP + Nicotinate ribonucleotide <=> PPi + Deamido-NAD in the cytosol. ATP:nicotinamide-nucleotide adenylyltransferase (EC 2.7.7.18), encoded by peg.2567.
- ATP + NH3 + Deamido-NAD => NAD + PPi + AMP in the cytosol. Deamino-NAD+:ammonia ligase (AMP-forming) (EC 6.3.1.5, 6.3.5.1), encoded by peg.314.
- H2O + Nicotinamide ribonucleotide => Phosphate + H+ + N-Ribosylnicotinamide in the cytosol. Nicotinamide ribonucleotide phosphohydrolase (EC 3.1.3.5), encoded by unknown gene.
- Phosphate + N-Ribosylnicotinamide <=> Nicotinamide + Ribose 1-phosphate in the cytosol. N-Ribosylnicotinamide:orthophosphate ribosyltransferase (EC 2.4.2.1), encoded by (peg.1967) or (peg.2354).
- H2O + Nicotinamide => NH3 + Niacin in the cytosol. Nicotinamide amidohydrolase (EC 3.5.1.19, 3.5.1.4), encoded by peg.3179.
- ATP + Nicotinamide ribonucleotide <=> NAD + PPi in the cytosol. ATP:nicotinamide-nucleotide adenylyltransferase (EC 2.7.7.18), encoded by peg.2567.
- ATP + NAD <=> NADP + ADP in the cytosol. ATP:NAD+ 2'-phosphotransferase (EC 2.7.1.23), encoded by peg.1162.

Subsystem: Nicotinate and nicotinamide metabolism